Thiamine metabolism in Thermus thermophilus (strain HB27 / ATCC BAA-163 / DSM 7039)
Subsystem of Path2Models BMID000000140556, a genome-scale metabolic model of Thermus thermophilus (strain HB27 / ATCC BAA-163 / DSM 7039). It holds 11 reactions and 12 genes.
The model assigns no subsystems; reactions are grouped by the KEGG pathway of their KEGG reaction, so a group may be only a fragment of its pathway. Arrows are two-way because the pipeline did not curate directions.

reaction | equation | compartment | EC | gene rule | PMID
L-cysteine:[ThiI] sulfurtransferase | L-cysteine zwitterion + [Enzyme]-cysteine ⇌ L-alanine zwitterion + [Enzyme]-S-sulfanylcysteine | intracellular | 2.8.1.7 | TTC0087 or TTC1373 | -
R07461 | [Enzyme]-S-sulfanylcysteine + C15813 ⇌ C15814 | intracellular | - | TTC1445 | -
ATP:4-amino-2-methyl-5-phosphomethylpyrimidine phosphotransferase | 2-Methyl-4-amino-5-hydroxymethylpyrimidine diphosphate + ADP ⇌ ATP + 4-amino-2-methyl-5-phosphonatomethylpyrimidine(2-) | intracellular | 2.7.4.7 | TTC0321 or MetaCyc_GCAT_330_MONOMER | -
ATP:4-amino-5-hydroxymethyl-2-methylpyrimidine 5-phosphotransferase | H(+) + ADP + 4-amino-2-methyl-5-phosphonatomethylpyrimidine(2-) ⇌ ATP + 4-amino-5-hydroxymethyl-2-methylpyrimidine | intracellular | 2.7.1.49 | TTC0321 or MetaCyc_GCAT_330_MONOMER | -
R03472 | 4-amino-5-hydroxymethyl-2-methylpyrimidine ⇌ 5-amino-1-(5-phosphonato-D-ribosyl)imidazol-3-ium | intracellular | - | TTC0319 | -
2-methyl-4-amino-5-hydroxymethylpyrimidine-diphosphate:4-methyl-5-(2-phosphoethyl)-thiazole 2-methyl-4-aminopyridine-5-methenyltransferase | H(+) + 2-Methyl-4-amino-5-hydroxymethylpyrimidine diphosphate + 4-methyl-5-(2-phosphonatooxyethyl)thiazole(2-) ⇌ diphosphate(3-) + thiamine(1+) monophosphate(2-) | intracellular | 2.5.1.3 | TTC0315 or MetaCyc_GCAT_324_MONOMER | -
ATP:thiamin-phosphate phosphotransferase | ATP + thiamine(1+) monophosphate(2-) ⇌ ADP + Thiamine diphosphate | intracellular | 2.7.4.16 | TTC0056 or MetaCyc_GCAT_56_MONOMER | -
Thiamin diphosphate phosphohydrolase | H2O + Thiamine diphosphate ⇌ H(+) + thiamine(1+) monophosphate(2-) + phosphate | intracellular | 3.6.1.15 | TTC0056 | -
1-Deoxy-D-xylulose-5-phosphate pyruvate-lyase (carboxylating) | H(+) + pyruvate + D-glyceraldehyde 3-phosphate ⇌ CO(2) + 1-deoxy-D-xylulose 5-phosphate(2-) | intracellular | 2.2.1.7 | TTC1614 or MetaCyc_GCAT_1640_MONOMER | -
2-(2-carboxy-4-methylthiazol-5-yl)ethyl phosphate isomerase | 2-(2-carboxy-4-methylthiazol-5-yl)ethyl phosphate ⇌ (R,Z)- 2-(2-carboxy-4-methylthiazol-5(2H)-ylidene)ethyl phosphate | intracellular | 5.3.99.10 | - | -
ATP:4-methyl-5-(2-hydroxyethyl)-thiazole 2-phosphotransferase | H(+) + ADP + 4-methyl-5-(2-phosphonatooxyethyl)thiazole(2-) ⇌ ATP + 5-(2-hydroxyethyl)-4-methylthiazole | intracellular | 2.7.1.50 | MetaCyc_GCAT_324_MONOMER | -

Genes: TTC0056, MetaCyc_GCAT_56_MONOMER, TTC1445, TTC0087, TTC1373, TTC0319, TTC0321, MetaCyc_GCAT_330_MONOMER, TTC0315, MetaCyc_GCAT_324_MONOMER, TTC1614, MetaCyc_GCAT_1640_MONOMER